Organism: Alcaligenes faecalis subsp. faecalis NBRC 13111
Category: Metabolite Pathway / Metabolic
Propagated by homology from SMP0002102

Summary
The acetate biosynthesis starts with acetyl-CoA reacting with phosphate through a phosphate acetyltransferase resulting in the release of a coenzyme A and an acetyl phosphate. The latter compound in turn reacts with ADP through an acetate kinase resulting in the release of an ATP and an acetate. The acetate reacts with ATP and coenzyme A through an acetyl-CoA synthase resulting in the release of a diphosphate, an AMP and an acetyl-CoA. Acetyl-CoA can be biosynthesized by acetoacetate reacting with an acetyl-CoA through an acetoacetyl-CoA transferase resulting in the release of an acetate and an acetoacetyl-CoA. The acetoacetyl-CoA reacts with an acetyl-CoA acetyltransferase resulting in the release of an coenzyme A and 2 acetyl-CoA

Pathway: Acetate Metabolism (SMP0355072)